176279.9 (emmamglass/Bacterial_Pathogens_GENRE_Database): Pentose and glucuronate interconversions
Organism: Staphylococcus epidermidis RP62A
8 reactions and 10 genes.
The model file names no subsystems; reactions are grouped by the subsystem or pathway that their identifiers have in BiGG, VMH, KEGG or MetaCyc, so a group may be only a fragment of its pathway.
Gene identifiers with a prefix, such as fpf:DCC35_00235, appear to be sequence matches in KEGG and can belong to other species.

1. Pectin pectylhydrolase (rxn15321_c), EC 3.1.1.11
   Pectin + H2O <-> Methanol + Pectate  (cytosol)
   Genes: fpf:DCC35_00235

2. D-Ribitol-5-phosphate:NADP+ 2-oxidoreductase (rxn01113_c), EC 1.1.1.137, 1.1.1.405
   Ribitol 5-phosphate + NADP <-> NADPH + H+ + D-Ribulose5-phosphate  (cytosol)
   Genes: ser:SERP0197

3. ATP:D-ribulose 5-phosphotransferase (rxn15219_c), EC 2.7.1.16
   alpha-D-Ribulose + ATP <-> ADP + H+ + D-Ribulose5-phosphate  (cytosol)
   Genes: ser:SERP1927

4. 2,5-dioxopentanoate:NADP+ 5-oxidoreductase (rxn00196_c), EC 1.2.1.26, 1.2.1.3
   2,5-Dioxopentanoate + H2O + NADP <-> NADPH + 2-Oxoglutarate + 2 H+  (cytosol)
   Genes: sld:T261_0279 or ser:SERP2084 or ser:SERP1456 or ser:SERP1729

5. ATP:L-ribulose 5-phosphotransferase (rxn01763_c), EC 2.7.1.16
   L-Ribulose + ATP <-> L-ribulose-5-phosphate + ADP + H+  (cytosol)
   Genes: ser:SERP1927

6. Xylulokinase (rxn32122_c), EC 2.7.1.17
   D-Lyxulose + ATP <-> D-Xylulose5-phosphate + ADP + H+  (cytosol)
   Genes: ser:SERP2099

7. GALU (rxn38117_c), EC 2.7.7.9
   UTP + Glucose-1-phosphate <-> PPi + UDP-glucose  (cytosol)
   Genes: ser:SERP2056

8. CTP:D-ribitol-5-phosphate cytidylyltransferase (rxn02089_c), EC 2.7.7.40
   CTP + Ribitol 5-phosphate <-> CDP-ribitol + PPi  (cytosol)
   Genes: ser:SERP0196

Genes: fpf:DCC35_00235, ser:SERP0197, sld:T261_0279, ser:SERP2084, ser:SERP1456, ser:SERP1729, ser:SERP1927, ser:SERP2099, ser:SERP2056, ser:SERP0196